Methionine Metabolism in an organism or community that the file does not name
Subsystem of SRR9222355.asm1 (Gibbons-Lab/2021_microbiome_course_data), a genome-scale metabolic model of an organism or community that the file does not name. It holds 17 reactions and 14 genes.
The model file names no subsystems; reactions are grouped by the subsystem or pathway that their identifiers have in BiGG, VMH, KEGG or MetaCyc, so a group may be only a fragment of its pathway.

1. Acireductone dioxygenase (ARD_1), EC 1.13.11.54
   1,2-Dihydroxy-5-(methylthio)pent-1-en-3-one + O2 → 4-Methylthio-2-oxobutanoate + Formate + H+  (cytosol)

2. Methionine transaminase (ARAT), EC 2.6.1.5, 2.6.1.57
   4-Methylthio-2-oxobutanoate + L-Glutamate ⇌ 2-Oxoglutarate + H+ + L-Methionine  (cytosol)
   Genes: k79_41_50

3. Methionine adenosyltransferase (METAT), EC 2.5.1.6
   ATP + H2O + L-Methionine → S-Adenosyl-L-methionine + Phosphate + Diphosphate  (cytosol)
   Genes: k79_21_34 or k79_69_33 or (k79_122_9 and k79_21_34)

4. Homocysteine S-methyltransferase (HCYSMT), EC 2.1.1.10
   S-Adenosyl-L-methionine + L-Homocysteine → S-Adenosyl-L-homocysteine + H+ + L-Methionine  (cytosol)
   Genes: k79_2_59

5. S-adenosylhomocysteine nucleosidase (AHCYSNS), EC 3.2.2.9
   S-Adenosyl-L-homocysteine + H2O → Adenine + S-Ribosyl-L-homocysteine  (cytosol)
   Genes: k79_38_12

6. S-ribosylhomocysteine cleavage enzyme (RHCCE), EC 4.4.1.21
   S-Ribosyl-L-homocysteine → 4,5-dihydroxy-2,3-pentanedione + L-Homocysteine  (cytosol)
   Genes: k79_123_35

7. 4,5-dihydroxy-2,3-pentanedione cyclization (spontaneous) (DHPTDCs2)
   4,5-dihydroxy-2,3-pentanedione → (2R,4S)-2-methyl-2,4-dihydroxydihydrofuran-3-one  (cytosol)
   Genes: none (spontaneous)

8. (2R,4S)-2-methyl-2,3,3,4-tetrahydroxytetrahydrofuran synthesis (spontaneous) (MTHTHFSs)
   H2O + (2R,4S)-2-methyl-2,4-dihydroxydihydrofuran-3-one → (2R,4S)-2-methyl-2,3,3,4-tetrahydroxytetrahydrofuran  (cytosol)
   Genes: none (spontaneous)

9. Adenosylhomocysteinase (AHCi), EC 3.3.1.1
   S-Adenosyl-L-homocysteine + H2O ⇌ Adenosine + L-Homocysteine  (cytosol)
   Genes: k79_38_12

10. Cystathionine beta synthase (CYSTS), EC 4.2.1.22
   L-Homocysteine + L-Serine → L-Cystathionine + H2O  (cytosol)
   Genes: k79_101_43

11. Cystathionine b-lyase (CYSTL), EC 4.4.1.8
   L-Cystathionine + H2O → L-Homocysteine + Ammonium + Pyruvate  (cytosol)
   Genes: k79_41_50

12. Methionine synthase (METS), EC 2.1.1.13
   5-Methyltetrahydrofolate + L-Homocysteine → H+ + L-Methionine + 5,6,7,8-Tetrahydrofolate  (cytosol)

13. MS_1
   L-Homocysteine + 5 Methyltetrahydropteroyltri L glutamate C25H36N8O12 ⇌ Tetrahydropteroyltri L glutamate C24H34N8O12 + L-Methionine  (cytosol)
   Genes: k79_24_27

14. L-methionine-S-oxide reductase (METSOXR1), EC 1.8.4.13, 1.8.4.14
   L-Methionine Sulfoxide + Reduced thioredoxin → H2O + L-Methionine + Oxidized thioredoxin  (cytosol)
   Genes: k79_110_9 or k79_21_39 or k79_23_166 or k79_66_65 or (k79_110_9 and k79_66_65) or (k79_110_9 and k79_85_36) or (k79_23_166 and k79_66_65) or (k79_23_166 and k79_85_36)

15. L-methionine-R-sulfoxide reductase (METSOXR2), EC 1.8.4.14
   L-methionine-R-sulfoxide + Reduced thioredoxin → H2O + L-Methionine + Oxidized thioredoxin  (cytosol)
   Genes: k79_110_9 or k79_21_39 or k79_23_166 or (k79_110_9 and k79_21_39) or (k79_110_9 and k79_66_65) or (k79_110_9 and k79_85_36) or (k79_21_39 and k79_23_166) or (k79_23_166 and k79_66_65) or (k79_23_166 and k79_85_36)

16. Homoserine O trans acetylase (HSERTA), EC 2.3.1.31
   Acetyl-CoA + L-Homoserine → O Acetyl L homoserine + CoA  (cytosol)

17. O acetylhomoserine  thiol  lyase (AHSERL), EC 2.5.1.49
   O Acetyl L homoserine + Methanethiol → Acetate + H+ + L-Methionine  (cytosol)
   Genes: k79_101_43